Glycerophospholipid metabolism in Pseudomonas stutzeri NF13 (part 2 of 2)
Subsystem of AGORA2 Pseudomonas stutzeri NF13, a genome-scale metabolic model of Pseudomonas stutzeri NF13, version 2.01. It holds 181 reactions and 28 genes.
Reactions are grouped by the subsystem they have in other AGORA2 strains.

92. anteisoheptadecanoyl-CDPdiacylglycerol-serine O-phosphatidyltransferase, EC 2.7.8.8
   CDP-1,2-dianteisoheptadecanoylglycerol (14-methyl-hexadecanoyl, anteiso-C17) + L-serine -> CMP + H+ + Phosphatidylserine (14-methyl-hexadecanoyl, anteiso-C17)  (cytoplasm)
   Genes: B381_RS19495

93. anteisoheptadecanoyl-phosphatidylserine decarboxylase, EC 4.1.1.65
   H+ + Phosphatidylserine (14-methyl-hexadecanoyl, anteiso-C17) -> CO2 + Phosphatidylethanolamine (14-methyl-hexadecanoyl, anteiso-C17)  (cytoplasm)
   Genes: B381_RS13965

94. isotetradecanoyl-glycerol-3-phosphate O-acyltransferase, EC 2.3.1.15
   Glycerol 3-phosphate + H+ + fa1coa,Iso-C14:0 CoA Isotetradecanoyl-CoA -> 1-isotetradecanoyl-sn-glycerol 3-phosphate (12-methyl-tridecanoyl, iso-C14) + CoA  (cytoplasm)
   Genes: B381_RS21150 or (B381_RS11685 and B381_RS21980)

95. isotetradecanoyl-1-acylglycerol-3-phosphate O-acyltransferase, EC 2.3.1.51
   1-isotetradecanoyl-sn-glycerol 3-phosphate (12-methyl-tridecanoyl, iso-C14) + fa1coa,Iso-C14:0 CoA Isotetradecanoyl-CoA -> CoA + H+ + 1,2-diisotetradecanoyl-sn-glycerol 3-phosphate (12-methyl-tridecanoyl, iso-C14)  (cytoplasm)
   Genes: B381_RS20535 or B381_RS17090 or B381_RS16520

96. isotetradecanoyl-phosphatidate cytidylyltransferase, EC 2.7.7.41
   CTP + H+ + 1,2-diisotetradecanoyl-sn-glycerol 3-phosphate (12-methyl-tridecanoyl, iso-C14) -> CDP-1,2-diisotetradecanoylglycerol (12-methyl-tridecanoyl, iso-C14) + Diphosphate  (cytoplasm)
   Genes: B381_RS06210 or B381_RS16525

97. isotetradecanoyl-CDPdiacylglycerolsn-glycerol-3-phosphate 3-phosphatidyltransferase, EC 2.7.8.5
   CDP-1,2-diisotetradecanoylglycerol (12-methyl-tridecanoyl, iso-C14) + Glycerol 3-phosphate -> CMP + H+ + Phosphatidylglycerophosphate (12-methyltridecanoyl, iso-C14)  (cytoplasm)
   Genes: B381_RS09275 or B381_RS16515

98. isotetradecanoyl-Phosphatidylglycerophosphate phosphohydrolase, EC 3.1.3.27
   H2O + Phosphatidylglycerophosphate (12-methyltridecanoyl, iso-C14) -> Phosphatidylglycerol (12-methyltridecanoyl, iso-C14) + phosphate  (cytoplasm)
   Genes: B381_RS21355

99. isotetradecanoyl-CDPdiacylglycerol-serine O-phosphatidyltransferase, EC 2.7.8.8
   CDP-1,2-diisotetradecanoylglycerol (12-methyl-tridecanoyl, iso-C14) + L-serine -> CMP + H+ + Phosphatidylserine (12-methyl-tridecanoyl, iso-C14)  (cytoplasm)
   Genes: B381_RS19495

100. isotetradecanoyl-phosphatidylserine decarboxylase, EC 4.1.1.65
   H+ + Phosphatidylserine (12-methyl-tridecanoyl, iso-C14) -> CO2 + Phosphatidylethanolamine (12-methyl-tridecanoyl, iso-C14)  (cytoplasm)
   Genes: B381_RS13965

101. isopentadecanoyl-glycerol-3-phosphate O-acyltransferase, EC 2.3.1.15
   Glycerol 3-phosphate + H+ + fa3coa,Iso-C15:0 CoA Isopentadecanoyl-CoA -> 1-isopentadecanoyl-sn-glycerol 3-phosphate (13-methyl-tetradecanoyl, iso-C15) + CoA  (cytoplasm)
   Genes: B381_RS21150 or (B381_RS11685 and B381_RS21980)

102. isopentadecanoyl-1-acylglycerol-3-phosphate O-acyltransferase, EC 2.3.1.51
   1-isopentadecanoyl-sn-glycerol 3-phosphate (13-methyl-tetradecanoyl, iso-C15) + fa3coa,Iso-C15:0 CoA Isopentadecanoyl-CoA -> CoA + H+ + 1,2-diisopentadecanoyl-sn-glycerol 3-phosphate (13-methyl-tetradecanoyl, iso-C15)  (cytoplasm)
   Genes: B381_RS20535 or B381_RS17090 or B381_RS16520

103. isopentadecanoyl-phosphatidate cytidylyltransferase, EC 2.7.7.41
   CTP + H+ + 1,2-diisopentadecanoyl-sn-glycerol 3-phosphate (13-methyl-tetradecanoyl, iso-C15) -> CDP-1,2-diisopentadecanoylglycerol (13-methyl-tetradecanoyl, iso-C15) + Diphosphate  (cytoplasm)
   Genes: B381_RS06210 or B381_RS16525

104. isopentadecanoyl-CDPdiacylglycerolsn-glycerol-3-phosphate 3-phosphatidyltransferase, EC 2.7.8.5
   CDP-1,2-diisopentadecanoylglycerol (13-methyl-tetradecanoyl, iso-C15) + Glycerol 3-phosphate -> CMP + H+ + Phosphatidylglycerophosphate (13-methyltetradecanoyl, iso-C15)  (cytoplasm)
   Genes: B381_RS16515 or B381_RS09275

105. isopentadecanoyl-Phosphatidylglycerophosphate phosphohydrolase, EC 3.1.3.27
   H2O + Phosphatidylglycerophosphate (13-methyltetradecanoyl, iso-C15) -> Phosphatidylglycerol (13-methyltetradecanoyl, iso-C15) + phosphate  (cytoplasm)
   Genes: B381_RS21355

106. isopentadecanoyl-CDPdiacylglycerol-serine O-phosphatidyltransferase, EC 2.7.8.8
   CDP-1,2-diisopentadecanoylglycerol (13-methyl-tetradecanoyl, iso-C15) + L-serine -> CMP + H+ + Phosphatidylserine (13-methyl-tetradecanoyl, iso-C15)  (cytoplasm)
   Genes: B381_RS19495

107. isopentadecanoyl-phosphatidylserine decarboxylase, EC 4.1.1.65
   H+ + Phosphatidylserine (13-methyl-tetradecanoyl, iso-C15) -> CO2 + Phosphatidylethanolamine (13-methyl-tetradecanoyl, iso-C15)  (cytoplasm)
   Genes: B381_RS13965

108. isohexadecanoyl-glycerol-3-phosphate O-acyltransferase, EC 2.3.1.15
   Glycerol 3-phosphate + H+ + fa6coa,Iso-C16:0 CoA Isohexadecanoyl-CoA -> 1-isohexadecanoyl-sn-glycerol 3-phosphate (14-methyl-pentadecanoyl, iso-C16) + CoA  (cytoplasm)
   Genes: B381_RS21150 or (B381_RS21980 and B381_RS11685)

109. isohexadecanoyl-1-acylglycerol-3-phosphate O-acyltransferase, EC 2.3.1.51
   1-isohexadecanoyl-sn-glycerol 3-phosphate (14-methyl-pentadecanoyl, iso-C16) + fa6coa,Iso-C16:0 CoA Isohexadecanoyl-CoA -> CoA + H+ + 1,2-diisohexadecanoyl-sn-glycerol 3-phosphate (14-methyl-pentadecanoyl, iso-C16)  (cytoplasm)
   Genes: B381_RS17090 or B381_RS16520 or B381_RS20535

110. isohexadecanoyl-phosphatidate cytidylyltransferase, EC 2.7.7.41
   CTP + H+ + 1,2-diisohexadecanoyl-sn-glycerol 3-phosphate (14-methyl-pentadecanoyl, iso-C16) -> CDP-1,2-diisohexadecanoylglycerol (14-methyl-pentadecanoyl, iso-C16) + Diphosphate  (cytoplasm)
   Genes: B381_RS16525 or B381_RS06210

111. isohexadecanoyl-CDPdiacylglycerolsn-glycerol-3-phosphate 3-phosphatidyltransferase, EC 2.7.8.5
   CDP-1,2-diisohexadecanoylglycerol (14-methyl-pentadecanoyl, iso-C16) + Glycerol 3-phosphate -> CMP + H+ + Phosphatidylglycerophosphate (14-methylpentadecanoyl, iso-C16)  (cytoplasm)
   Genes: B381_RS09275 or B381_RS16515

112. isohexadecanoyl-Phosphatidylglycerophosphate phosphohydrolase, EC 3.1.3.27
   H2O + Phosphatidylglycerophosphate (14-methylpentadecanoyl, iso-C16) -> Phosphatidylglycerol (14-methylpentadecanoyl, iso-C16) + phosphate  (cytoplasm)
   Genes: B381_RS21355

113. isohexadecanoyl-CDPdiacylglycerol-serine O-phosphatidyltransferase, EC 2.7.8.8
   CDP-1,2-diisohexadecanoylglycerol (14-methyl-pentadecanoyl, iso-C16) + L-serine -> CMP + H+ + Phosphatidylserine (14-methyl-pentadecanoyl, iso-C16)  (cytoplasm)
   Genes: B381_RS19495

114. isohexadecanoyl-phosphatidylserine decarboxylase, EC 4.1.1.65
   H+ + Phosphatidylserine (14-methyl-pentadecanoyl, iso-C16) -> CO2 + Phosphatidylethanolamine (14-methyl-pentadecanoyl, iso-C16)  (cytoplasm)
   Genes: B381_RS13965

115. isoheptadecanoyl-glycerol-3-phosphate O-acyltransferase, EC 2.3.1.15
   Glycerol 3-phosphate + fa11coa, Iso-C17:0 CoA Isoheptadecanoyl-CoA -> 1-isoheptadecanoyl-sn-glycerol 3-phosphate (15-methyl-hexadecanoyl, iso-C17) + CoA  (cytoplasm)
   Genes: B381_RS21150 or (B381_RS11685 and B381_RS21980)

116. isoheptadecanoyl-1-acylglycerol-3-phosphate O-acyltransferase, EC 2.3.1.51
   1-isoheptadecanoyl-sn-glycerol 3-phosphate (15-methyl-hexadecanoyl, iso-C17) + fa11coa, Iso-C17:0 CoA Isoheptadecanoyl-CoA -> CoA + 1,2-diisoheptadecanoyl-sn-glycerol 3-phosphate (15-methyl-hexadecanoyl, iso-C17)  (cytoplasm)
   Genes: B381_RS17090 or B381_RS16520 or B381_RS20535

117. isoheptadecanoyl-phosphatidate cytidylyltransferase, EC 2.7.7.41
   CTP + H+ + 1,2-diisoheptadecanoyl-sn-glycerol 3-phosphate (15-methyl-hexadecanoyl, iso-C17) -> CDP-1,2-diisoheptadecanoylglycerol (15-methyl-hexadecanoyl, iso-C17) + Diphosphate  (cytoplasm)
   Genes: B381_RS06210 or B381_RS16525

118. isoheptadecanoyl-CDPdiacylglycerolsn-glycerol-3-phosphate 3-phosphatidyltransferase, EC 2.7.8.5
   CDP-1,2-diisoheptadecanoylglycerol (15-methyl-hexadecanoyl, iso-C17) + Glycerol 3-phosphate -> CMP + H+ + Phosphatidylglycerophosphate (15-methyl-hexadecanoyl, iso-C17)  (cytoplasm)
   Genes: B381_RS16515 or B381_RS09275

119. isoheptadecanoyl-Phosphatidylglycerophosphate phosphohydrolase, EC 3.1.3.27
   H2O + Phosphatidylglycerophosphate (15-methyl-hexadecanoyl, iso-C17) -> Phosphatidylglycerol (15-methyl-hexadecanoyl, iso-C17) + phosphate  (cytoplasm)
   Genes: B381_RS21355

120. isoheptadecanoyl-CDPdiacylglycerol-serine O-phosphatidyltransferase, EC 2.7.8.8
   CDP-1,2-diisoheptadecanoylglycerol (15-methyl-hexadecanoyl, iso-C17) + L-serine -> CMP + H+ + Phosphatidylserine (15-methyl-hexadecanoyl, iso-C17)  (cytoplasm)
   Genes: B381_RS19495

121. isoheptadecanoyl-phosphatidylserine decarboxylase, EC 4.1.1.65
   H+ + Phosphatidylserine (15-methyl-hexadecanoyl, iso-C17) -> CO2 + Phosphatidylethanolamine (15-methyl-hexadecanoyl, iso-C17)  (cytoplasm)
   Genes: B381_RS13965

122. Glycerol-3-Phosphate Dehydrogenase (NAD), EC 1.1.1.94
   Glycerol 3-phosphate + NAD+ <-> Dihydroxyacetone phosphate + H+ + NADH  (cytoplasm)
   Genes: B381_RS16215

123. glycerol-3-phosphate dehydrogenase (NADP), EC 1.1.1.94
   Glycerol 3-phosphate + NADP+ -> Dihydroxyacetone phosphate + H+ + NADPH  (cytoplasm)
   Genes: B381_RS16215

124. glycerol-3-phosphate dehydrogenase (ubiquinone-8), EC 1.1.99.5
   Glycerol 3-phosphate + Ubiquinone-8 -> Dihydroxyacetone phosphate + Ubiquinol-8  (cytoplasm)
   Genes: B381_RS05275 or B381_RS05905

125. glycerol-3-phosphate dehydrogenase (menaquinone-8), EC 1.1.99.5
   Glycerol 3-phosphate + Menaquinone 8 -> Dihydroxyacetone phosphate + Menaquinol 8  (cytoplasm)
   Genes: B381_RS05905 or B381_RS05275

126. glycerol-3-phosphate dehydrogenase (demethylmenaquinone-8), EC 1.1.99.5
   2-Demethylmenaquinone 8 + Glycerol 3-phosphate -> 2-Demethylmenaquinol 8 + Dihydroxyacetone phosphate  (cytoplasm)
   Genes: B381_RS05275 or B381_RS05905

127. glycerol 3 phosphate dehydrogenase FAD irreversible
   FAD + Glycerol 3-phosphate -> Dihydroxyacetone phosphate + FADH2  (cytoplasm)
   Genes: B381_RS05275 or B381_RS05905

128. Phosphatidylserine syntase (n-C14:0), EC 2.7.8.8
   CDP-1,2-ditetradecanoylglycerol + L-serine -> CMP + H+ + phosphatidylserine (ditetradecanoyl, n-C14:0)  (cytoplasm)
   Genes: B381_RS19495

129. Phosphatidylserine decarboxylase (n-C14:0), EC 4.1.1.65
   H+ + phosphatidylserine (ditetradecanoyl, n-C14:0) -> CO2 + phosphatidylethanolamine (ditetradecanoyl, n-C14:0)  (cytoplasm)
   Genes: B381_RS13965

130. 6-carboxyhexanoate-CoA ligase, EC 6.2.1.14
   ATP + CoA + Pimelate -> AMP + Pimeloyl-CoA + Diphosphate  (cytoplasm)

131. diacylglycerol kinase (n-C12:0), EC 2.7.1.107
   1,2-Diacyl-sn-glycerol (didodecanoyl, n-C12:0) + ATP -> ADP + H+ + 1,2-didodecanoyl-sn-glycerol 3-phosphate  (cytoplasm)
   Genes: B381_RS15170 or B381_RS09405

132. diacylglycerol kinase (n-C14:0), EC 2.7.1.107
   1,2-Diacyl-sn-glycerol (ditetradecanoyl, n-C14:0) + ATP -> ADP + H+ + 1,2-ditetradecanoyl-sn-glycerol 3-phosphate  (cytoplasm)
   Genes: B381_RS09405 or B381_RS15170

133. diacylglycerol kinase (n-C14:1), EC 2.7.1.107
   1,2-Diacyl-sn-glycerol (ditetradec-7-enoyl, n-C14:1) + ATP -> ADP + H+ + 1,2-ditetradec-7-enoyl-sn-glycerol 3-phosphate  (cytoplasm)
   Genes: B381_RS09405 or B381_RS15170

134. diacylglycerol kinase (n-C16:0), EC 2.7.1.107
   1,2-Diacyl-sn-glycerol (dihexadecanoyl, n-C16:0) + ATP -> ADP + H+ + 1,2-dihexadecanoyl-sn-glycerol 3-phosphate  (cytoplasm)
   Genes: B381_RS09405 or B381_RS15170

135. diacylglycerol kinase (n-C16:1), EC 2.7.1.107
   1,2-Diacyl-sn-glycerol (dihexadec-9-enoyl, n-C16:1) + ATP -> ADP + H+ + 1,2-dihexadec-9-enoyl-sn-glycerol 3-phosphate  (cytoplasm)
   Genes: B381_RS09405 or B381_RS15170

136. diacylglycerol kinase (n-C18:0), EC 2.7.1.107
   1,2-Diacyl-sn-glycerol (dioctadecanoyl, n-C18:0) + ATP -> ADP + H+ + 1,2-dioctadecanoyl-sn-glycerol 3-phosphate  (cytoplasm)
   Genes: B381_RS09405 or B381_RS15170

137. diacylglycerol kinase (n-C18:1), EC 2.7.1.107
   1,2-Diacyl-sn-glycerol (dioctadec-11-enoyl, n-C18:1) + ATP -> ADP + H+ + 1,2-dioctadec-11-enoyl-sn-glycerol 3-phosphate  (cytoplasm)
   Genes: B381_RS15170 or B381_RS09405

138. Glycerophosphodiester Phosphodiesterase (Glycerophosphocholine), EC 3.1.4.2, 3.1.4.46
   sn-Glycero-3-phosphocholine + H2O -> Choline + Glycerol 3-phosphate + H+  (cytoplasm)
   Genes: B381_RS07260 or B381_RS18860

139. anteisoheptadecanoyl-Diacylglycerol kinase, EC 2.7.1.107
   1,2-Dianteisoheptadecanoyl-sn-glycerol + ATP -> ADP + H+ + 1,2-dianteisoheptadecanoyl-sn-glycerol 3-phosphate (14-methyl-hexadecanoyl, anteiso-C17)  (cytoplasm)
   Genes: B381_RS15170 or B381_RS09405

140. anteisopentadecanoyl-Diacylglycerol kinase, EC 2.7.1.107
   1,2-Dianteisopentadecanoyl-sn-glycerol + ATP -> ADP + H+ + 1,2-dianteisopentadecanoyl-sn-glycerol 3-phosphate (12-methyl-tetradecanoyl, anteiso-C15)  (cytoplasm)
   Genes: B381_RS09405 or B381_RS15170

141. isoheptadecanoyl-Diacylglycerol kinase, EC 2.7.1.107
   1,2-Diisoheptadecanoyl-sn-glycerol + ATP -> ADP + H+ + 1,2-diisoheptadecanoyl-sn-glycerol 3-phosphate (15-methyl-hexadecanoyl, iso-C17)  (cytoplasm)
   Genes: B381_RS09405 or B381_RS15170

142. isohexadecanoyl-Diacylglycerol kinase, EC 2.7.1.107
   1,2-Diisohexadecanoyl-sn-glycerol + ATP -> ADP + H+ + 1,2-diisohexadecanoyl-sn-glycerol 3-phosphate (14-methyl-pentadecanoyl, iso-C16)  (cytoplasm)
   Genes: B381_RS15170 or B381_RS09405

143. isopentadecanoyl-Diacylglycerol kinase, EC 2.7.1.107
   1,2-Diisopentadecanoyl-sn-glycerol + ATP -> ADP + H+ + 1,2-diisopentadecanoyl-sn-glycerol 3-phosphate (13-methyl-tetradecanoyl, iso-C15)  (cytoplasm)
   Genes: B381_RS09405 or B381_RS15170

144. isotetradecanoyl-Diacylglycerol kinase, EC 2.7.1.107
   1,2-Diisotetradecanoyl-sn-glycerol + ATP -> ADP + H+ + 1,2-diisotetradecanoyl-sn-glycerol 3-phosphate (12-methyl-tridecanoyl, iso-C14)  (cytoplasm)
   Genes: B381_RS09405 or B381_RS15170

145. Lysophospholipase L1 (2-acylglycerophosphoethanolamine, n-C12:0), EC 3.1.1.5
   1-Acyl-sn-glycero-3-phosphoethanolamine (n-C12:0) + H2O -> laurate + sn-Glycero-3-phosphoethanolamine + H+  (cytoplasm)
   Genes: B381_RS19975

146. Glycerophosphodiester phosphodiesterase (Glycerophosphoethanolamine), EC 3.1.4.46
   sn-Glycero-3-phosphoethanolamine + H2O -> Ethanolamine + Glycerol 3-phosphate + H+  (cytoplasm)
   Genes: B381_RS07260 or B381_RS18860

147. Lysophospholipase L1 (2-acylglycerophosphoethanolamine, n-C14:0), EC 3.1.1.5
   1-Acyl-sn-glycero-3-phosphoethanolamine (n-C14:0) + H2O -> sn-Glycero-3-phosphoethanolamine + H+ + tetradecanoate (n-C14:0)  (cytoplasm)
   Genes: B381_RS19975

148. Lysophospholipase L1 (2-acylglycerophosphoethanolamine, n-C14:1), EC 3.1.1.5
   1-Acyl-sn-glycero-3-phosphoethanolamine (n-C14:1) + H2O -> sn-Glycero-3-phosphoethanolamine + H+ + tetradecenoate (n-C14:1)  (cytoplasm)
   Genes: B381_RS19975

149. Lysophospholipase L1 (2-acylglycerophosphoethanolamine, n-C16:0), EC 3.1.1.5
   1-Acyl-sn-glycero-3-phosphoethanolamine (n-C16:0) + H2O -> sn-Glycero-3-phosphoethanolamine + H+ + Hexadecanoate (n-C16:0)  (cytoplasm)
   Genes: B381_RS19975

150. Lysophospholipase L1 (2-acylglycerophosphoethanolamine, n-C16:1), EC 3.1.1.5
   1-Acyl-sn-glycero-3-phosphoethanolamine (n-C16:1) + H2O -> sn-Glycero-3-phosphoethanolamine + H+ + Hexadecenoate (n-C16:1)  (cytoplasm)
   Genes: B381_RS19975

151. Lysophospholipase L1 (2-acylglycerophosphoethanolamine, n-C18:0), EC 3.1.1.5
   1-Acyl-sn-glycero-3-phosphoethanolamine (n-C18:0) + H2O -> sn-Glycero-3-phosphoethanolamine + H+ + octadecanoate (n-C18:0)  (cytoplasm)
   Genes: B381_RS19975

152. Lysophospholipase L1 (2-acylglycerophosphoethanolamine, n-C18:1), EC 3.1.1.5
   1-Acyl-sn-glycero-3-phosphoethanolamine (n-C18:1) + H2O -> sn-Glycero-3-phosphoethanolamine + H+ + octadecenoate (n-C18:1)  (cytoplasm)
   Genes: B381_RS19975

153. Lysophospholipase L1 (2-acylglycerophosphoglycerol, n-C12:0), EC 3.1.1.5
   1-Acyl-sn-glycero-3-phosphoglycerol (n-C12:0) + H2O -> laurate + Glycerophosphoglycerol + H+  (cytoplasm)
   Genes: B381_RS19975

154. Glycerophosphodiester phosphodiesterase (Glycerophosphoglycerol), EC 3.1.4.46
   Glycerophosphoglycerol + H2O -> Glycerol 3-phosphate + Glycerol + H+  (cytoplasm)
   Genes: B381_RS07260 or B381_RS18860

155. Lysophospholipase L1 (2-acylglycerophosphoglycerol, n-C14:0), EC 3.1.1.5
   1-Acyl-sn-glycero-3-phosphoglycerol (n-C14:0) + H2O -> Glycerophosphoglycerol + H+ + tetradecanoate (n-C14:0)  (cytoplasm)
   Genes: B381_RS19975

156. Lysophospholipase L1 (2-acylglycerophosphoglycerol, n-C14:1), EC 3.1.1.5
   1-Acyl-sn-glycero-3-phosphoglycerol (n-C14:1) + H2O -> Glycerophosphoglycerol + H+ + tetradecenoate (n-C14:1)  (cytoplasm)
   Genes: B381_RS19975

157. Lysophospholipase L1 (2-acylglycerophosphoglycerol, n-C16:0), EC 3.1.1.5
   1-Acyl-sn-glycero-3-phosphoglycerol (n-C16:0) + H2O -> Glycerophosphoglycerol + H+ + Hexadecanoate (n-C16:0)  (cytoplasm)
   Genes: B381_RS19975

158. Lysophospholipase L1 (2-acylglycerophosphoglycerol, n-C16:1), EC 3.1.1.5
   1-Acyl-sn-glycero-3-phosphoglycerol (n-C16:1) + H2O -> Glycerophosphoglycerol + H+ + Hexadecenoate (n-C16:1)  (cytoplasm)
   Genes: B381_RS19975

159. Lysophospholipase L1 (2-acylglycerophosphoglycerol, n-C18:0), EC 3.1.1.5
   1-Acyl-sn-glycero-3-phosphoglycerol (n-C18:0) + H2O -> Glycerophosphoglycerol + H+ + octadecanoate (n-C18:0)  (cytoplasm)
   Genes: B381_RS19975

160. Lysophospholipase L1 (2-acylglycerophosphoglycerol, n-C18:1), EC 3.1.1.5
   1-Acyl-sn-glycero-3-phosphoglycerol (n-C18:1) + H2O -> Glycerophosphoglycerol + H+ + octadecenoate (n-C18:1)  (cytoplasm)
   Genes: B381_RS19975

161. Lysophospholipase L2 (2-acylglycerophosphotidate, n-C12:0), EC 3.1.1.5
   2-dodecanoyl-sn-glycerol 3-phosphate + H2O -> laurate + Glycerol 3-phosphate + 2 H+  (cytoplasm)
   Genes: B381_RS19975

162. Lysophospholipase L2 (2-acylglycerophosphotidate, n-C14:0), EC 3.1.1.5
   2-tetradecanoyl-sn-glycerol 3-phosphate + H2O -> Glycerol 3-phosphate + 2 H+ + tetradecanoate (n-C14:0)  (cytoplasm)
   Genes: B381_RS19975

163. Lysophospholipase L2 (2-acylglycerophosphotidate, n-C14:1), EC 3.1.1.5
   2-tetradec-7-enoyl-sn-glycerol 3-phosphate + H2O -> Glycerol 3-phosphate + 2 H+ + tetradecenoate (n-C14:1)  (cytoplasm)
   Genes: B381_RS19975

164. Lysophospholipase L2 (2-acylglycerophosphotidate, n-C16:0), EC 3.1.1.5
   2-hexadecanoyl-sn-glycerol 3-phosphate + H2O -> Glycerol 3-phosphate + 2 H+ + Hexadecanoate (n-C16:0)  (cytoplasm)
   Genes: B381_RS19975

165. Lysophospholipase L2 (2-acylglycerophosphotidate, n-C16:1), EC 3.1.1.5
   2-hexadec-9-enoyl-sn-glycerol 3-phosphate + H2O -> Glycerol 3-phosphate + 2 H+ + Hexadecenoate (n-C16:1)  (cytoplasm)
   Genes: B381_RS19975

166. Lysophospholipase L2 (2-acylglycerophosphotidate, n-C18:0), EC 3.1.1.5
   2-octadecanoyl-sn-glycerol 3-phosphate + H2O -> Glycerol 3-phosphate + 2 H+ + octadecanoate (n-C18:0)  (cytoplasm)
   Genes: B381_RS19975

167. Lysophospholipase L2 (2-acylglycerophosphotidate, n-C18:1), EC 3.1.1.5
   2-octadec-11-enoyl-sn-glycerol 3-phosphate + H2O -> Glycerol 3-phosphate + 2 H+ + octadecenoate (n-C18:1)  (cytoplasm)
   Genes: B381_RS19975

168. Lysophospholipase L2 (2-acylglycerophosphoethanolamine, n-C12:0), EC 3.1.1.5
   2-Acyl-sn-glycero-3-phosphoethanolamine (n-C12:0) + H2O -> laurate + sn-Glycero-3-phosphoethanolamine + H+  (cytoplasm)
   Genes: B381_RS19975

169. Lysophospholipase L2 (2-acylglycerophosphoethanolamine, n-C14:0), EC 3.1.1.5
   2-Acyl-sn-glycero-3-phosphoethanolamine (n-C14:0) + H2O -> sn-Glycero-3-phosphoethanolamine + H+ + tetradecanoate (n-C14:0)  (cytoplasm)
   Genes: B381_RS19975

170. Lysophospholipase L2 (2-acylglycerophosphoethanolamine, n-C14:1), EC 3.1.1.5
   2-Acyl-sn-glycero-3-phosphoethanolamine (n-C14:1) + H2O -> sn-Glycero-3-phosphoethanolamine + H+ + tetradecenoate (n-C14:1)  (cytoplasm)
   Genes: B381_RS19975

171. Lysophospholipase L2 (2-acylglycerophosphoethanolamine, n-C16:0), EC 3.1.1.5
   2-Acyl-sn-glycero-3-phosphoethanolamine (n-C16:0) + H2O -> sn-Glycero-3-phosphoethanolamine + H+ + Hexadecanoate (n-C16:0)  (cytoplasm)
   Genes: B381_RS19975

172. Lysophospholipase L2 (2-acylglycerophosphoethanolamine, n-C16:1), EC 3.1.1.5
   2-Acyl-sn-glycero-3-phosphoethanolamine (n-C16:1) + H2O -> sn-Glycero-3-phosphoethanolamine + H+ + Hexadecenoate (n-C16:1)  (cytoplasm)
   Genes: B381_RS19975

173. Lysophospholipase L2 (2-acylglycerophosphoethanolamine, n-C18:0), EC 3.1.1.5
   2-Acyl-sn-glycero-3-phosphoethanolamine (n-C18:0) + H2O -> sn-Glycero-3-phosphoethanolamine + H+ + octadecanoate (n-C18:0)  (cytoplasm)
   Genes: B381_RS19975

174. Lysophospholipase L2 (2-acylglycerophosphoethanolamine, n-C18:1), EC 3.1.1.5
   2-Acyl-sn-glycero-3-phosphoethanolamine (n-C18:1) + H2O -> sn-Glycero-3-phosphoethanolamine + H+ + octadecenoate (n-C18:1)  (cytoplasm)
   Genes: B381_RS19975

175. Lysophospholipase L2 (2-acylglycerophosphoglycerol, n-C12:0), EC 3.1.1.5
   2-Acyl-sn-glycero-3-phosphoglycerol (n-C12:0) + H2O -> laurate + Glycerophosphoglycerol + H+  (cytoplasm)
   Genes: B381_RS19975

176. Lysophospholipase L2 (2-acylglycerophosphoglycerol, n-C14:0), EC 3.1.1.5
   2-Acyl-sn-glycero-3-phosphoglycerol (n-C14:0) + H2O -> Glycerophosphoglycerol + H+ + tetradecanoate (n-C14:0)  (cytoplasm)
   Genes: B381_RS19975

177. Lysophospholipase L2 (2-acylglycerophosphoglycerol, n-C14:1), EC 3.1.1.5
   2-Acyl-sn-glycero-3-phosphoglycerol (n-C14:1) + H2O -> Glycerophosphoglycerol + H+ + tetradecenoate (n-C14:1)  (cytoplasm)
   Genes: B381_RS19975

178. Lysophospholipase L2 (2-acylglycerophosphoglycerol, n-C16:0), EC 3.1.1.5
   2-Acyl-sn-glycero-3-phosphoglycerol (n-C16:0) + H2O -> Glycerophosphoglycerol + H+ + Hexadecanoate (n-C16:0)  (cytoplasm)
   Genes: B381_RS19975

179. Lysophospholipase L2 (2-acylglycerophosphoglycerol, n-C16:1), EC 3.1.1.5
   2-Acyl-sn-glycero-3-phosphoglycerol (n-C16:1) + H2O -> Glycerophosphoglycerol + H+ + Hexadecenoate (n-C16:1)  (cytoplasm)
   Genes: B381_RS19975

180. Lysophospholipase L2 (2-acylglycerophosphoglycerol, n-C18:0), EC 3.1.1.5
   2-Acyl-sn-glycero-3-phosphoglycerol (n-C18:0) + H2O -> Glycerophosphoglycerol + H+ + octadecanoate (n-C18:0)  (cytoplasm)
   Genes: B381_RS19975

181. Lysophospholipase L2 (2-acylglycerophosphoglycerol, n-C18:1), EC 3.1.1.5
   2-Acyl-sn-glycero-3-phosphoglycerol (n-C18:1) + H2O -> Glycerophosphoglycerol + H+ + octadecenoate (n-C18:1)  (cytoplasm)
   Genes: B381_RS19975